Glycolysis / Gluconeogenesis in Listeria monocytogenes SLCC2540
Subsystem of Path2Models BMID000000142577, a genome-scale metabolic model of Listeria monocytogenes SLCC2540. It holds 40 reactions and 56 genes.
The model assigns no subsystems; reactions are grouped by the KEGG pathway of their KEGG reaction, so a group may be only a fragment of its pathway. Arrows are two-way because the pipeline did not curate directions.

reaction | equation | compartment | EC | gene rule | PMID
MNXR2184_i: D-fructose-1,6-bisphosphate D-glyceraldehyde-3-phosphate-lyase (glycerone-phosphate-forming) | D-fructofuranose 1,6-bisphosphate(4-) ⇌ D-glyceraldehyde 3-phosphate + glycerone phosphate | intracellular | 4.1.2.13 | LMOSLCC2540_0372 or LMOSLCC2540_2230 or LMOSLCC2540_2231 or LMOSLCC2540_2589 | -
MNXR2549_i: D-glyceraldehyde-3-phosphate:NAD+ oxidoreductase (phosphorylating) | H(+) + NADH(2-) + 3-phosphonato-D-glyceroyl phosphate(4-) ⇌ D-glyceraldehyde 3-phosphate + NAD(+) + phosphate | intracellular | 1.2.1.12, 1.2.1.13, 1.2.1.59 | LMOSLCC2540_2492 | -
MNXR5115_i: D-glyceraldehyde-3-phosphate aldose-ketose-isomerase | glycerone phosphate ⇌ D-glyceraldehyde 3-phosphate | intracellular | 5.3.1.1 | LMOSLCC2540_0358 or LMOSLCC2540_2490 | -
MNXR2550_i: D-glyceraldehyde-3-phosphate:NADP+ oxidoreductase (phosphorylating) | H(+) + 3-phosphonato-D-glyceroyl phosphate(4-) + NADPH ⇌ NADP(+) + D-glyceraldehyde 3-phosphate + phosphate | intracellular | 1.2.1.13, 1.2.1.59 | LMOSLCC2540_2492 | -
MNXR649_i: Ethanol:NADP+ oxidoreductase | H(+) + NADPH + acetaldehyde ⇌ ethanol + NADP(+) | intracellular | 1.1.1.1, 1.1.1.184, 1.1.1.191, 1.1.1.2, 1.1.1.21, 1.1.1.215, 1.1.1.263, 1.1.1.265, 1.1.1.283, 1.1.1.71, 1.1.1.72, 1.1.1.79, 1.1.1.91 | LMOSLCC2540_1714 | -
MNXR648_i: ethanol:NAD+ oxidoreductase | H(+) + NADH(2-) + acetaldehyde ⇌ ethanol + NAD(+) | intracellular | 1.1.1.1, 1.1.1.6, 1.1.1.71, 1.1.1.78 | LMOSLCC2540_1714 | -
MNXR59803_i: ethanol:cytochrome c oxidoreductase | 2 H(+) + 2 ferrocytochrome c + acetaldehyde ⇌ 2 ferricytochrome c + ethanol | intracellular | 1.1.2.8 | LMOSLCC2540_1714 | -
MNXR61040_i: ethanol:cytochrome c oxidoreductase | 2 H(+) + 2 a reduced cytochrome cL + acetaldehyde ⇌ ethanol + 2 Cytochrome cL | intracellular | 1.1.2.7 | LMOSLCC2540_1714 | -
MNXR3215_i: (S)-Lactate:NAD+ oxidoreductase | H(+) + NADH(2-) + pyruvate ⇌ (S)-lactate + NAD(+) | intracellular | 1.1.1.27 | LMOSLCC2540_0213 or LMOSLCC2540_1613 or LMOSLCC2540_1750 | -
MNXR60456_i: enzyme N6-(dihydrolipoyl)lysine:NAD+ oxidoreductase | H(+) + NADH(2-) + Enzyme N6-(lipoyl)lysine ⇌ dihydrolipoylprotein + NAD(+) | intracellular | 1.8.1.4 | LMOSLCC2540_1055 or LMOSLCC2540_1421 or LMOSLCC2540_1422 or LMOSLCC2540_1423 or LMOSLCC2540_1424 or LMOSLCC2540_1052 or LMOSLCC2540_1053 or LMOSLCC2540_1054 | -
MNXR15075_i: acetyl-CoA:enzyme N6-(dihydrolipoyl)lysine S-acetyltransferase | dihydrolipoylprotein + acetyl-CoA(4-) ⇌ CoA + [Dihydrolipoyllysine-residue acetyltransferase] S-acetyldihydrolipoyllysine | intracellular | 2.3.1.12 | LMOSLCC2540_1054 or LMOSLCC2540_1052 or LMOSLCC2540_1053 or LMOSLCC2540_1055 or LMOSLCC2540_1421 | -
MNXR59470_i: R03270 | H(+) + [Dihydrolipoyllysine-residue acetyltransferase] S-acetyldihydrolipoyllysine + Thiamine diphosphate ⇌ 2-Hydroxyethyl-ThPP + Enzyme N6-(lipoyl)lysine | intracellular | 1.2.4.1 | LMOSLCC2540_1052 or LMOSLCC2540_1053 or LMOSLCC2540_1054 or LMOSLCC2540_1055 or LMOSLCC2540_1421 | -
MNXR59103_i: pyruvate:thiamin diphosphate acetaldehydetransferase (decarboxylating) | H(+) + H(+) + pyruvate + Thiamine diphosphate ⇌ CO(2) + 2-Hydroxyethyl-ThPP | intracellular | 1.2.4.1, 2.2.1.6, 4.1.1.1 | LMOSLCC2540_1052 or LMOSLCC2540_1053 or LMOSLCC2540_2058 or LMOSLCC2540_2059 or LMOSLCC2540_2080 or LMOSLCC2540_1054 or LMOSLCC2540_1055 or LMOSLCC2540_1421 | -
MNXR56605_i: pyruvate:ferredoxin 2-oxidoreductase (CoA-acetylating) | H(+) + CO(2) + reduced ferredoxin + acetyl-CoA(4-) ⇌ CoA + oxidized ferredoxin + pyruvate | intracellular | 1.2.7.-, 1.2.7.1 | LMOSLCC2540_1052 or LMOSLCC2540_1053 or LMOSLCC2540_1054 or LMOSLCC2540_1055 or LMOSLCC2540_1421 or LMOSLCC2540_1458 or LMOSLCC2540_1998 or LMOSLCC2540_0826 | -
MNXR4545_i: ATP:pyruvate 2-O-phosphotransferase | pyruvate + ATP ⇌ H(+) + ADP + phosphoenolpyruvate | intracellular | 2.7.1.40 | LMOSLCC2540_1650 or LMOSLCC2540_2010 or LMOSLCC2540_0432 | -
MNXR1898_i: 2-phospho-D-glycerate hydro-lyase (phosphoenolpyruvate-forming) | H2O + phosphoenolpyruvate ⇌ 2-phospho-D-glycerate | intracellular | 4.2.1.11 | LMOSLCC2540_2488 | -
MNXR4195_i: 2-Phospho-D-glycerate 2,3-phosphomutase | 3-phospho-D-glycerate ⇌ 2-phospho-D-glycerate | intracellular | 5.4.2.1, 5.4.2.4 | LMOSLCC2540_0280 or LMOSLCC2540_0523 or LMOSLCC2540_0561 or LMOSLCC2540_0562 or LMOSLCC2540_0907 or LMOSLCC2540_1292 or LMOSLCC2540_2304 or LMOSLCC2540_2489 | -
MNXR39694_i: ATP:D-fructose-6-phosphate 1-phosphotransferase | H(+) + D-fructofuranose 1,6-bisphosphate(4-) + ADP ⇌ ATP + beta-D-fructofuranose 6-phosphate(2-) | intracellular | 2.7.1.11 | LMOSLCC2540_1651 or LMOSLCC2540_0827 | -
MNXR39683_i: D-Fructose-1,6-bisphosphate 1-phosphohydrolase | H2O + D-fructofuranose 1,6-bisphosphate(4-) ⇌ beta-D-fructofuranose 6-phosphate(2-) + phosphate | intracellular | 3.1.3.11 | LMOSLCC2540_0827 or LMOSLCC2540_1651 | -
MNXR35757_i: alpha-D-Glucose 6-phosphate ketol-isomerase | beta-D-fructofuranose 6-phosphate(2-) ⇌ alpha-D-glucose 6-phosphate(2-) | intracellular | 5.3.1.9 | LMOSLCC2540_2402 | -
MNXR15133_i: Protein-N(pai)-phosphohistidine:sugar N(pai)-phosphotransferase | 2 H(+) + alpha-D-glucose 6-phosphate(2-) + Protein histidine ⇌ D-glucopyranose + Protein N(pi)-phospho-L-histidine | intracellular | 2.7.1.69 | LMOSLCC2540_1017 | -
MNXR15929_i: Protein-N(pai)-phosphohistidine:sugar N(pai)-phosphotransferase | 2 H(+) + arbutin 6-phosphate + Protein histidine ⇌ hydroquinone O-beta-D-glucopyranoside + Protein N(pi)-phospho-L-histidine | intracellular | 2.7.1.69 | LMOSLCC2540_1017 | -
MNXR59641_i: Protein-N(pai)-phosphohistidine:sugar N(pai)-phosphotransferase | 2 H(+) + salicin-6-phosphate + Protein histidine ⇌ salicin + Protein N(pi)-phospho-L-histidine | intracellular | 2.7.1.69 | LMOSLCC2540_1017 | -
MNXR34277_i: alpha-D-Glucose 1-phosphate 1,6-phosphomutase | alpha-D-glucose 6-phosphate(2-) ⇌ alpha-D-glucose 1-phosphate(2-) | intracellular | 5.4.2.10, 5.4.2.2, 5.4.2.5, 5.4.2.6, 5.4.2.8 | LMOSLCC2540_2508 | -
MNXR6501_i: alpha-D-Glucose 6-phosphate ketol-isomerase | alpha-D-glucose 6-phosphate(2-) ⇌ beta-D-glucose 6-phosphate(2-) | intracellular | 5.1.3.15, 5.3.1.9 | LMOSLCC2540_2402 | -
MNXR31472_i: D-glucose-6-phosphate aldose-ketose-isomerase | beta-D-fructofuranose 6-phosphate(2-) ⇌ beta-D-glucose 6-phosphate(2-) | intracellular | 5.3.1.9 | LMOSLCC2540_2402 | -
MNXR5673_i: ATP:beta-D-glucose 6-phosphotransferase | H(+) + beta-D-glucose 6-phosphate(2-) + ADP ⇌ beta-D-glucose + ATP | intracellular | 2.7.1.1, 2.7.1.2 | LMOSLCC2540_1389 | -
MNXR6549_i: D-glucose 1-epimerase | beta-D-glucose ⇌ alpha-D-glucose | intracellular | 5.1.3.3 | LMOSLCC2540_2509 | -
MNXR14890_i: ATP:alpha-D-glucose 6-phosphotransferase | H(+) + alpha-D-glucose 6-phosphate(2-) + ADP ⇌ ATP + alpha-D-glucose | intracellular | 2.7.1.1, 2.7.1.2 | LMOSLCC2540_1389 | -
MNXR14892_i: alpha-D-Glucose 6-phosphate phosphohydrolase | H2O + alpha-D-glucose 6-phosphate(2-) ⇌ phosphate + alpha-D-glucose | intracellular | 3.1.3.9 | LMOSLCC2540_1389 | -
MNXR14977_i: Polyphosphate:D-glucose 6-phosphotransferase | an oligophosphate + alpha-D-glucose ⇌ an oligophosphate + alpha-D-glucose 6-phosphate(2-) | intracellular | 2.7.1.63 | LMOSLCC2540_1389 | -
MNXR14975_i: Polyphosphate:D-glucose 6-phosphotransferase | beta-D-glucose + an oligophosphate ⇌ an oligophosphate + beta-D-glucose 6-phosphate(2-) | intracellular | 2.7.1.63 | LMOSLCC2540_1389 | -
MNXR15930_i: Arbutin 6-phosphate glucohydrolase | H2O + arbutin 6-phosphate ⇌ hydroquinone + beta-D-glucose 6-phosphate(2-) | intracellular | 3.2.1.86 | LMOSLCC2540_0018 or LMOSLCC2540_0269 or LMOSLCC2540_0284 or LMOSLCC2540_0331 or LMOSLCC2540_0527 or LMOSLCC2540_0541 or LMOSLCC2540_0579 or LMOSLCC2540_0917 or LMOSLCC2540_2814 or LMOSLCC2540_2824 | -
MNXR54928_i: Salicin 6-phosphate glucohydrolase | H2O + salicin-6-phosphate ⇌ salicyl alcohol + beta-D-glucose 6-phosphate(2-) | intracellular | 3.2.1.86 | LMOSLCC2540_0018 or LMOSLCC2540_0269 or LMOSLCC2540_0284 or LMOSLCC2540_0331 or LMOSLCC2540_0527 or LMOSLCC2540_0541 or LMOSLCC2540_0579 or LMOSLCC2540_0917 or LMOSLCC2540_2814 or LMOSLCC2540_2824 | -
MNXR18585_i: ADP:D-glucose 6-phosphotransferase | H(+) + AMP + beta-D-glucose 6-phosphate(2-) ⇌ beta-D-glucose + ADP | intracellular | 2.7.1.147 | LMOSLCC2540_1389 | -
MNXR18584_i: ADP:D-glucose 6-phosphotransferase | H(+) + AMP + alpha-D-glucose 6-phosphate(2-) ⇌ ADP + alpha-D-glucose | intracellular | 2.7.1.147 | LMOSLCC2540_1389 | -
MNXR39702_i: ADP:D-fructose-6-phosphate 1-phosphotransferase | H(+) + AMP + D-fructofuranose 1,6-bisphosphate(4-) ⇌ ADP + beta-D-fructofuranose 6-phosphate(2-) | intracellular | 2.7.1.146 | LMOSLCC2540_0827 or LMOSLCC2540_1651 | -
MNXR4189_i: ATP:3-phospho-D-glycerate 1-phosphotransferase | 3-phosphonato-D-glyceroyl phosphate(4-) + ADP ⇌ 3-phospho-D-glycerate + ATP | intracellular | 2.7.2.3 | LMOSLCC2540_2491 | -
MNXR453_i: Acetate:CoA ligase (AMP-forming) | diphosphate(3-) + AMP + acetyl-CoA(4-) ⇌ CoA + acetate + ATP | intracellular | 6.2.1.1 | LMOSLCC2540_2773 | -
MNXR9724_i: Acetate:CoA ligase (ADP-forming) | CoA + acetate + ATP ⇌ acetyl-CoA(4-) + ADP + phosphate | intracellular | 6.2.1.13 | LMOSLCC2540_2773 | -

Genes: LMOSLCC2540_0372, LMOSLCC2540_2230, LMOSLCC2540_2231, LMOSLCC2540_2589, LMOSLCC2540_1714, LMOSLCC2540_1052, LMOSLCC2540_1053, LMOSLCC2540_2058, LMOSLCC2540_2059, LMOSLCC2540_2080, LMOSLCC2540_1054, LMOSLCC2540_1055, LMOSLCC2540_1421, LMOSLCC2540_0213, LMOSLCC2540_1613, LMOSLCC2540_1750, LMOSLCC2540_1650, LMOSLCC2540_2010, LMOSLCC2540_0432, LMOSLCC2540_2488, LMOSLCC2540_0280, LMOSLCC2540_0523, LMOSLCC2540_0561, LMOSLCC2540_0562, LMOSLCC2540_0907, LMOSLCC2540_1292, LMOSLCC2540_2304, LMOSLCC2540_2489, LMOSLCC2540_2492, LMOSLCC2540_0358, LMOSLCC2540_2490, LMOSLCC2540_1651, LMOSLCC2540_0827, LMOSLCC2540_1017, LMOSLCC2540_2402, LMOSLCC2540_2508, LMOSLCC2540_1389, LMOSLCC2540_2509, LMOSLCC2540_1422, LMOSLCC2540_1423, LMOSLCC2540_1424, LMOSLCC2540_2491, LMOSLCC2540_0018, LMOSLCC2540_0269, LMOSLCC2540_0284, LMOSLCC2540_0331, LMOSLCC2540_0527, LMOSLCC2540_0541, LMOSLCC2540_0579, LMOSLCC2540_0917, LMOSLCC2540_2814, LMOSLCC2540_2824, LMOSLCC2540_2773, LMOSLCC2540_1458, LMOSLCC2540_1998, LMOSLCC2540_0826